KBase model GCF_000009765.2: Porphyrin and chlorophyll metabolism
Organism: Streptomyces avermitilis MA-4680 = NBRC 14893
38 reactions and 28 genes.
The model file names no subsystems; reactions are grouped by the subsystem or pathway that their identifiers have in BiGG, VMH, KEGG or MetaCyc, so a group may be only a fragment of its pathway.

1. Uroporphyrinogen I carboxy-lyase (rxn03384_c0), EC 4.1.1.37
   4 H+ + UroporphyrinogenI ⇌ 4 CO2 + CoproporphyrinogenI  (cytosol)
   Genes: hemE [SAVERM_RS11680]

2. S-Adenosyl-L-methionine:precorrin-4 C20-methyltransferase (rxn02775_c0), EC 2.1.1.130
   S-Adenosyl-L-methionine + Precorrin 2 ⇌ S-Adenosyl-homocysteine + H+ + Precorrin 3A  (cytosol)
   Genes: cobI [SAVERM_RS32965]

3. Precorrin 5 <=> Precorrin 6X (rxn03534_c0), EC 2.1.1.152
   H2O + S-Adenosyl-L-methionine + Precorrin 5 ⇌ S-Adenosyl-homocysteine + Acetate + 2 H+ + Precorrin 6A  (cytosol)
   Genes: cobF [SAVERM_RS08480]

4. cobalt-precorrin-4 methyltransferase (rxn04048_c0), EC 2.1.1.133
   S-Adenosyl-L-methionine + Cobalt-precorrin 4 ⇌ S-Adenosyl-homocysteine + H+ + Cobalt-precorrin 5  (cytosol)
   Genes: cobM [SAVERM_RS32955]

5. S-adenosyl-L-methionine:precorrin-4 C11 methyltransferase (rxn03514_c0), EC 2.1.1.133
   S-Adenosyl-L-methionine + Precorrin 4 ⇌ S-Adenosyl-homocysteine + H+ + Precorrin 5  (cytosol)
   Genes: cobM [SAVERM_RS32955]

6. S-Adenosyl-L-methionine:precorrin-3B C17-methyltransferase (rxn03513_c0), EC 2.1.1.131
   S-Adenosyl-L-methionine + Precorrin 3B ⇌ S-Adenosyl-homocysteine + 2 H+ + Precorrin 4  (cytosol)
   Genes: cobJ [SAVERM_RS32945]

7. precorrin-3B C17-methyltransferase (rxn04047_c0), EC 2.1.1.131
   S-Adenosyl-L-methionine + Cobalt-precorrin 3 ⇌ S-Adenosyl-homocysteine + Cobalt-precorrin 4  (cytosol)
   Genes: cobJ [SAVERM_RS32945]

8. 5-aminolevulinate hydro-lyase (adding 5-aminolevulinate and cyclizing; porphobilinogen-forming) (rxn00029_c0), EC 4.2.1.24
   2 5-Aminolevulinate → 2 H2O + H+ + Porphobilinogen  (cytosol)
   Genes: hemB [SAVERM_RS24490]

9. porphobilinogen:(4-[2-carboxyethyl]-3-[carboxymethyl]pyrrol-2-yl)methyltransferase (hydrolysing) (rxn00060_c0), EC 2.5.1.61, 4.3.1.8
   H2O + 4 Porphobilinogen → 4 NH3 + Hydroxymethylbilane  (cytosol)
   Genes: hemC [SAVERM_RS05680] and hemC [SAVERM_RS24480]

10. Hydroxymethylbilane hydro-lyase(cyclizing) (rxn02264_c0), EC 4.2.1.75
   Hydroxymethylbilane ⇌ H2O + UroporphyrinogenIII  (cytosol)
   Genes: SAVERM_RS24485

11. Uroporphyrinogen-III carboxy-lyase (rxn02288_c0), EC 4.1.1.37
   4 H+ + UroporphyrinogenIII ⇌ 4 CO2 + CoproporphyrinogenIII  (cytosol)
   Genes: hemE [SAVERM_RS11680]

12. Coproporphyrinogen:oxygen oxidoreductase(decarboxylating) (rxn02303_c0), EC 1.3.3.3
   O2 + 2 H+ + CoproporphyrinogenIII ⇌ 2 H2O + 2 CO2 + ProtoporphyrinogenIX  (cytosol)
   Genes: hemW [SAVERM_RS28725]

13. Protoporphyrinogen-IX:oxygen oxidoreductase (rxn02304_c0), EC 1.3.3.4
   3 O2 + 2 ProtoporphyrinogenIX ⇌ 6 H2O + 2 Protoporphyrin  (cytosol)
   Genes: hemG [SAVERM_RS11655] and SAVERM_RS06535

14. protoheme ferro-lyase (protoporphyrin-forming) (rxn00224_c0), EC 4.99.1.1
   Protoporphyrin + Fe2+ ⇌ Heme + 2 H+  (cytosol)
   Genes: SAVERM_RS12565

15. protoheme IX farnesyltransferase (rxn08707_c0), EC 2.5.1.-
   H2O + Heme + Farnesyldiphosphate ⇌ PPi + H+ + hemeO  (cytosol)
   Genes: SAVERM_RS32490

16. L-threonine-O-3-phosphate carboxy-lyase (rxn04385_c0), EC 4.1.1.81
   H+ + L-Threonine phosphate → CO2 + (R)-1-Aminopropan-2-yl phosphate  (cytosol)
   Genes: cobC [SAVERM_RS32930]

17. adenosylcobyric acid:(R)-1-aminopropan-2-yl phosphate ligase (rxn04384_c0), EC 6.3.1.10
   ATP + (R)-1-Aminopropan-2-yl phosphate + Adenosylcobyric acid ⇌ ADP + Phosphate + H+ + Adenosyl cobinamide phosphate  (cytosol)
   Genes: SAVERM_RS32995

18. Adenosyl cobinamide kinase (rxn03536_c0), EC 2.7.1.156
   ATP + Adenosyl cobinamide ⇌ ADP + H+ + Adenosyl cobinamide phosphate  (cytosol)
   Genes: SAVERM_RS31080

19. Adenosyl cobinamide phosphate guanyltransferase (rxn03537_c0), EC 2.7.7.62
   GTP + Adenosyl cobinamide phosphate ⇌ PPi + H+ + Adenosylcobinamide-GDP  (cytosol)
   Genes: SAVERM_RS31080

20. Adenosylcobalamin 5'-phosphate synthase (rxn03538_c0), EC 2.7.8.26
   alpha-Ribazole + Adenosylcobinamide-GDP ⇌ H+ + GMP + Calomide  (cytosol)
   Genes: SAVERM_RS31050

21. rxn04413 (rxn04413_c0), EC 2.7.1.156
   GTP + Adenosyl cobinamide ⇌ GDP + H+ + Adenosyl cobinamide phosphate  (cytosol)
   Genes: SAVERM_RS31080

22. (S)-4-Amino-5-oxopentanoate 4,5-aminomutase (rxn01629_c0), EC 5.4.3.8
   5-Aminolevulinate ⇌ L-Glutamate1-semialdehyde  (cytosol)
   Genes: hemL [SAVERM_RS24750]

23. L-glutamate-semialdehyde: NADP+ oxidoreductase(L-glutamyl-tRNA(Glu)-forming) (rxn06591_c0), EC 1.2.1.70
   NADPH + H+ + L-Glutamyl-tRNA-Glu ⇌ NADP + L-Glutamate1-semialdehyde + tRNA-Glu  (cytosol)
   Genes: SAVERM_RS24475

24. L-Glutamate:tRNA(Glu) ligase (AMP-forming) (rxn06937_c0), EC 6.1.1.17, 6.1.1.24
   ATP + L-Glutamate + tRNA-Glu → PPi + AMP + H+ + L-Glutamyl-tRNA-Glu  (cytosol)
   Genes: gltX [SAVERM_RS14035]

25. precorrin-8X methylmutase (rxn04052_c0), EC 5.4.1.2, 5.4.99.60
   2 H+ + Cobalt-precorrin 8 ⇌ Cobyrinate  (cytosol)
   Genes: SAVERM_RS32940

26. cobyrinate:L-glutamine amido-ligase (ADP-forming) (rxn06979_c0), EC 6.3.5.11
   2 H2O + 2 ATP + 2 L-Glutamine + Cobyrinate ⇌ 2 ADP + 2 Phosphate + 2 L-Glutamate + 2 H+ + Cob(II)yrinate diamide  (cytosol)
   Genes: SAVERM_RS37140

27. adenosylcobyric acid synthase (glutamine-hydrolysing) (rxn03540_c0), EC 6.3.5.10
   4 H2O + 4 ATP + 4 L-Glutamine + Adenosyl cobyrinate diamide ⇌ 4 ADP + 4 Phosphate + 4 L-Glutamate + 4 H+ + Adenosylcobyric acid  (cytosol)
   Genes: SAVERM_RS32990

28. adenosylcobyric acid:(R)-1-aminopropan-2-ol ligase (ADP-forming) (rxn05054_c0), EC 6.3.1.10
   ATP + 1-Aminopropan-2-ol + Adenosylcobyric acid ⇌ ADP + Phosphate + H+ + Adenosyl cobinamide  (cytosol)
   Genes: SAVERM_RS32995

29. ATP:cobinamide Cobeta-adenosyltransferase (rxn05029_c0), EC 2.5.1.17
   ATP + H+ + Cobinamide ⇌ Triphosphate + Adenosyl cobinamide  (cytosol)
   Genes: cobO [SAVERM_RS32975]

30. ATP:cob(I)yrinic acid-a,c-diamide Cobeta-adenosyltransferase (rxn03535_c0), EC 2.5.1.17
   ATP + H+ + Cob(I)yrinate diamide ⇌ Triphosphate + Adenosyl cobyrinate diamide  (cytosol)
   Genes: cobO [SAVERM_RS32975]

31. cob(II)yrinic acid-a,c-diamide:FMN oxidoreductase (rxn11650_c0), EC 1.16.8.1
   FMNH2 + 2 Cob(II)yrinate diamide ⇌ FMN + 3 H+ + 2 Cob(I)yrinate diamide  (cytosol)
   Genes: cobT [SAVERM_RS34890]

32. Fe(II):oxygen oxidoreductase (rxn00056_c0), EC 1.16.3.1
   O2 + 4 H+ + 4 Fe2+ ⇌ 2 H2O + 4 fe3  (cytosol)
   Genes: SAVERM_RS08510 and SAVERM_RS13050

33. Nicotinate-nucleotide:dimethylbenzimidazole phospho-D-ribosyltransferase (rxn02897_c0), EC 2.4.2.21
   Nicotinate ribonucleotide + Dimethylbenzimidazole ⇌ H+ + Niacin + alpha-Ribazole 5'-phosphate  (cytosol)
   Genes: cobT [SAVERM_RS31070] and cobT [SAVERM_RS34890]

34. alpha-ribazole 5-phosphate phosphatase (rxn03150_c0), EC 3.1.3.73
   H2O + alpha-Ribazole 5'-phosphate → Phosphate + alpha-Ribazole  (cytosol)

35. Precorrin 8X 11,12-methylmutase (rxn03512_c0), EC 5.4.1.2, 5.4.99.61
   3 H+ + Precorrin 8 ⇌ Hydrogenobyrinate  (cytosol)
   Genes: SAVERM_RS32940

36. S-Adenosyl-L-methionine:uroporphyrin-III C-methyltransferase (rxn02774_c0), EC 1.3.1.76
   NAD + Precorrin 2 → NADH + 2 H+ + Sirohydrochlorin  (cytosol)

37. sirohydrochlorin cobalt-lyase (rxn04045_c0), EC 4.99.1.3
   Co2+ + Sirohydrochlorin ⇌ 2 H+ + Cobalt-precorrin 2  (cytosol)
   Genes: SAVERM_RS32935

38. S-Adenosyl-L-methionine:uroporphyrin-III C-methyltransferase (rxn02056_c0), EC 4.99.1.4
   Sirohydrochlorin + Fe2+ → 2 H+ + Siroheme  (cytosol)

Genes: cobF, hemE, cobM, SAVERM_RS32995, cobI, hemC, SAVERM_RS24485, cobO, gltX, hemB, cobC, SAVERM_RS31080, hemL, SAVERM_RS32990, SAVERM_RS32940, SAVERM_RS32490, SAVERM_RS32935, cobT, hemW, SAVERM_RS31050, hemG, SAVERM_RS06535, cobJ, SAVERM_RS37140, SAVERM_RS08510, SAVERM_RS13050, SAVERM_RS24475, SAVERM_RS12565